One subsystem of unknown_taxon_SEED_model (freiburgermsu/CommScores), a genome-scale metabolic model of an organism or community that the file does not name: 6 reactions and 16 genes.
The model file names no subsystems; reactions are grouped by the subsystem or pathway that their identifiers have in BiGG, VMH, KEGG or MetaCyc, so a group may be only a fragment of its pathway.

- H2O + Glycerophosphocholine => H+ + Glycerol-3-phosphate + Choline in the cytosol. sn-Glycero-3-phosphocholine glycerophosphohydrolase (EC 3.1.4.2, 3.1.4.46), encoded by EL_S16_assembly.RAST.CDS.4208 or EL_S16_assembly.RAST.CDS.4208_mRNA.
- NADP + Glycerol-3-phosphate <=> NADPH + H+ + Glycerone-phosphate in the cytosol. sn-Glycerol-3-phosphate:NADP+ 2-oxidoreductase (EC 1.1.1.94), encoded by EL_S16_assembly.RAST.CDS.2407 or EL_S16_assembly.RAST.CDS.2407_mRNA.
- NAD + Glycerol-3-phosphate <=> NADH + H+ + Glycerone-phosphate in the cytosol. sn-Glycerol-3-phosphate:NAD+ 2-oxidoreductase (EC 1.1.1.8, 1.1.1.94), encoded by EL_S16_assembly.RAST.CDS.2407 or EL_S16_assembly.RAST.CDS.2407_mRNA.
- FAD + H+ + Glycerol-3-phosphate <=> Glycerone-phosphate + FADH2 in the cytosol. sn-Glycerol-3-phosphate:(acceptor) 2-oxidoreductase (EC 1.1.5.3, 1.1.99.5), encoded by (EL_S16_assembly.RAST.CDS.1657 or EL_S16_assembly.RAST.CDS.1657_mRNA) or (EL_S16_assembly.RAST.CDS.3149 or EL_S16_assembly.RAST.CDS.3149_mRNA) or (EL_S16_assembly.RAST.CDS.1658 or EL_S16_assembly.RAST.CDS.1658_mRNA).
- H2O + Glycerophosphoethanolamine => H+ + Glycerol-3-phosphate + Aminoethanol in the cytosol. sn-Glycero-3-phosphoethanolamine glycerophosphohydrolase (EC 3.1.4.2, 3.1.4.46), encoded by EL_S16_assembly.RAST.CDS.4208 or EL_S16_assembly.RAST.CDS.4208_mRNA.
- Aminoethanol => NH3 + Acetaldehyde in the cytosol. ethanolamine ammonia lyase acetaldehyde forming (EC 4.3.1.7), encoded by ((EL_S16_assembly.RAST.CDS.1746 or EL_S16_assembly.RAST.CDS.1746_mRNA) and (EL_S16_assembly.RAST.CDS.1747 or EL_S16_assembly.RAST.CDS.1747_mRNA)) or (EL_S16_assembly.RAST.CDS.1758 or EL_S16_assembly.RAST.CDS.1758_mRNA).

Genes: EL_S16_assembly.RAST.CDS.1746, EL_S16_assembly.RAST.CDS.1746_mRNA, EL_S16_assembly.RAST.CDS.1747, EL_S16_assembly.RAST.CDS.1747_mRNA, EL_S16_assembly.RAST.CDS.1758, EL_S16_assembly.RAST.CDS.1758_mRNA, EL_S16_assembly.RAST.CDS.2407, EL_S16_assembly.RAST.CDS.2407_mRNA, EL_S16_assembly.RAST.CDS.4208, EL_S16_assembly.RAST.CDS.4208_mRNA, EL_S16_assembly.RAST.CDS.1657, EL_S16_assembly.RAST.CDS.1657_mRNA, EL_S16_assembly.RAST.CDS.3149, EL_S16_assembly.RAST.CDS.3149_mRNA, EL_S16_assembly.RAST.CDS.1658, EL_S16_assembly.RAST.CDS.1658_mRNA

Subsystem: Glycerophospholipid metabolism